A KEGG organism pathway
Organism: Rhizobium sp. AB2/73 (Prokaryotes > Bacteria > Alphaproteobacteria > Rhizobium)
Projected from a reference pathway through KEGG orthologs, so not all of it need apply to this organism.

Reaction sequence 1:
1) Pyruvate + Thiamin diphosphate => 2-(alpha-Hydroxyethyl)thiamine diphosphate. Pyruvate + Thiamin diphosphate <=> 2-(alpha-Hydroxyethyl)thiamine diphosphate + CO2 (R00014, EC 1.2.4.1). Catalysed by pyruvate dehydrogenase E1 component subunit alpha: pdhA (I8E17_07035); pyruvate dehydrogenase E1 component subunit beta: I8E17_07040.
2) 2-(alpha-Hydroxyethyl)thiamine diphosphate + Enzyme N6-(lipoyl)lysine <=> [Dihydrolipoyllysine-residue acetyltransferase] S-acetyldihydrolipoyllysine + Thiamin diphosphate (R03270, EC 1.2.4.1). Catalysed by pyruvate dehydrogenase E1 component subunit alpha: pdhA; pyruvate dehydrogenase E1 component subunit beta: I8E17_07040.
3) [Dihydrolipoyllysine-residue acetyltransferase] S-acetyldihydrolipoyllysine <=> Acetyl-CoA + Enzyme N6-(dihydrolipoyl)lysine. Acetyl-CoA + Enzyme N6-(dihydrolipoyl)lysine <=> CoA + [Dihydrolipoyllysine-residue acetyltransferase] S-acetyldihydrolipoyllysine (R02569, EC 2.3.1.12). Catalysed by pyruvate dehydrogenase E2 component (dihydrolipoyllysine-residue acetyltransferase): I8E17_07045.
- Alternative to steps 1-3: Pyruvate => Acetyl-CoA. Pyruvate + CoA + NAD+ <=> Acetyl-CoA + CO2 + NADH + H+ (R00209, EC 1.2.1.104). Catalysed by pyruvate dehydrogenase E1 component subunit alpha: pdhA; pyruvate dehydrogenase E1 component subunit beta: I8E17_07040; dihydrolipoyl dehydrogenase: lpdA (I8E17_07055), I8E17_14820, lpdA (I8E17_28300); pyruvate dehydrogenase E2 component (dihydrolipoyllysine-residue acetyltransferase): I8E17_07045.
4) Enzyme N6-(dihydrolipoyl)lysine <=> Enzyme N6-(lipoyl)lysine. Enzyme N6-(dihydrolipoyl)lysine + NAD+ <=> Enzyme N6-(lipoyl)lysine + NADH + H+ (R07618, EC 1.8.1.4). Catalysed by dihydrolipoyl dehydrogenase: lpdA, I8E17_14820.

Reaction sequence 2:
1) (S)-Malate <=> Pyruvate + CO2. (S)-Malate + NADP+ <=> Pyruvate + CO2 + NADPH + H+ (R00216, EC 1.1.1.40). Catalysed by malate dehydrogenase (oxaloacetate-decarboxylating)(NADP+): I8E17_00140, I8E17_08595.
2) Pyruvate <=> Phosphoenolpyruvate. ATP + Pyruvate + Orthophosphate <=> AMP + Phosphoenolpyruvate + Diphosphate (R00206, EC 2.7.9.1). Catalysed by pyruvate, orthophosphate dikinase: I8E17_02820.

Further reactions:
- Acetyl phosphate <=> Acetate. ATP + Acetate <=> ADP + Acetyl phosphate (R00315, EC 2.7.2.1). Catalysed by acetate kinase: I8E17_28680.
- Oxaloacetate <=> (S)-Malate. (S)-Malate + NAD+ <=> Oxaloacetate + NADH + H+ (R00342, EC 1.1.1.37). Catalysed by malate dehydrogenase: mdh (I8E17_14875).
- Phosphoenolpyruvate => Pyruvate. ATP + Pyruvate <=> ADP + Phosphoenolpyruvate (R00200, EC 2.7.1.40). Catalysed by pyruvate kinase: pyk (I8E17_12905).
- Acetate <=> Acetyl adenylate. ATP + Acetate <=> Diphosphate + Acetyl adenylate (R00316, EC 6.2.1.1). Catalysed by acetyl-CoA synthetase: I8E17_14245, acs (I8E17_16895).
- Acetyl adenylate <=> Acetyl-CoA. Acetyl adenylate + CoA <=> AMP + Acetyl-CoA (R00236, EC 6.2.1.1). Catalysed by acetyl-CoA synthetase: I8E17_14245, acs.
- Acetyl-CoA => Acetoacetyl-CoA. 2 Acetyl-CoA <=> CoA + Acetoacetyl-CoA (R00238, EC 2.3.1.9). Catalysed by acetyl-CoA C-acetyltransferase: I8E17_01070, I8E17_15580, I8E17_16015, I8E17_28325, I8E17_31920.
- Acetyl-CoA => (S)-Malate. (S)-Malate + CoA <=> Acetyl-CoA + H2O + Glyoxylate (R00472, EC 2.3.3.9). Catalysed by malate synthase: I8E17_17230.
- Pyruvate => Oxaloacetate. ATP + Pyruvate + HCO3- <=> ADP + Orthophosphate + Oxaloacetate (R00344, EC 6.4.1.1). Catalysed by pyruvate carboxylase: pyc (I8E17_16100).
- Pyruvate => Acetate. Pyruvate + Ubiquinone + H2O <=> Acetate + Ubiquinol + CO2 (R03145, EC 1.2.5.1). Catalysed by pyruvate dehydrogenase (quinone): I8E17_26085.
- Acetate <=> Acetyl-CoA. Succinyl-CoA + Acetate <=> Acetyl-CoA + Succinate (R10343, EC 2.8.3.18). Catalysed by succinyl-CoA:acetate CoA-transferase: I8E17_21170.
- Acetyl-CoA => Malonyl-CoA. ATP + Acetyl-CoA + HCO3- <=> ADP + Orthophosphate + Malonyl-CoA (R00742, EC 6.4.1.2). Catalysed by acetyl-CoA carboxylase, biotin carboxylase subunit: accC (I8E17_05240), I8E17_25550; acetyl-CoA carboxylase carboxyl transferase subunit alpha: I8E17_14550; acetyl-CoA carboxylase carboxyl transferase subunit beta: I8E17_17080; acetyl-CoA carboxylase biotin carboxyl carrier protein: I8E17_05245, I8E17_25555.
- Acetyl-CoA => alpha-Isopropylmalate. alpha-Isopropylmalate + CoA <=> Acetyl-CoA + 3-Methyl-2-oxobutanoic acid + H2O (R01213, EC 2.3.3.13). Catalysed by 2-isopropylmalate synthase: I8E17_04050, leuA (I8E17_10820), leuA (I8E17_20730), I8E17_28485.
- (R)-Lactate => Pyruvate. (R)-Lactate + 2 Ferricytochrome c <=> Pyruvate + 2 Ferrocytochrome c + 2 H+ (R00197, EC 1.1.2.4). Catalysed by D-lactate dehydrogenase (cytochrome): I8E17_09595.
- Oxaloacetate <=> Phosphoenolpyruvate. ATP + Oxaloacetate <=> ADP + Phosphoenolpyruvate + CO2 (R00341, EC 4.1.1.49). Catalysed by phosphoenolpyruvate carboxykinase (ATP): I8E17_17155.
- Phosphoenolpyruvate => Pyruvate. Nucleoside triphosphate + Pyruvate <=> NDP + Phosphoenolpyruvate (R02320, EC 2.7.1.40). Catalysed by pyruvate kinase: pyk.
- (S)-Malate <=> Fumarate. (S)-Malate <=> Fumarate + H2O (R01082, EC 4.2.1.2). Catalysed by fumarate hydratase, class I: I8E17_08670; fumarate hydratase, class II: fumC (I8E17_08665).
- Ethanol <=> Acetaldehyde. Ethanol + NADP+ <=> Acetaldehyde + NADPH + H+ (R00746, EC 1.1.1.2). Catalysed by alcohol dehydrogenase (NADP+): I8E17_09400.
- Acetaldehyde <=> Acetate. Acetaldehyde + NAD+ + H2O <=> Acetate + NADH + H+ (R00710, EC 1.2.1.3). Catalysed by aldehyde dehydrogenase (NAD+): I8E17_20605, I8E17_28380, I8E17_31660.
- Acetaldehyde <=> Acetate. Acetaldehyde + NADP+ + H2O <=> Acetate + NADPH + H+ (R00711, EC 1.2.1.-). Catalysed by aldehyde dehydrogenase: I8E17_20755.
- Ethanol <=> Acetaldehyde. Ethanol + NAD+ <=> Acetaldehyde + NADH + H+ (R00754, EC 1.1.1.1). Catalysed by alcohol dehydrogenase: I8E17_03225; S-(hydroxymethyl)glutathione dehydrogenase / alcohol dehydrogenase: I8E17_08000, I8E17_32125; alcohol dehydrogenase, propanol-preferring: I8E17_03225, adhP (I8E17_20960), I8E17_21105, I8E17_31655.
- (R)-S-Lactoylglutathione => (R)-Lactate. (R)-S-Lactoylglutathione + H2O <=> Glutathione + (R)-Lactate (R01736, EC 3.1.2.6). Catalysed by hydroxyacylglutathione hydrolase: I8E17_10515, gloB (I8E17_14465).
- (R)-S-Lactoylglutathione <=> Methylglyoxal. (R)-S-Lactoylglutathione <=> Glutathione + Methylglyoxal (R02530, EC 4.4.1.5). Catalysed by lactoylglutathione lyase: I8E17_00555, I8E17_06785, I8E17_10840.

Other genes on the map:
- I8E17_08365: alpha-hydroxy-acid oxidizing protein [K29125; EC 1.1.5.15]
- I8E17_11140: alpha-hydroxy-acid oxidizing protein [K29125; EC 1.1.5.15]
- I8E17_18175: glyoxylate/hydroxypyruvate reductase

This pathway is Pyruvate metabolism - Rhizobium sp. AB2/73.
KEGG pathway rhib00620
Class: Metabolism > Carbohydrate metabolism

Modules complete in this genome:
- Pyruvate oxidation, pyruvate => acetyl-CoA (M00307)
- CAM (Crassulacean acid metabolism), light (M00169)
